coenzyme A biosynthesis I (prokaryotic) in an organism or community that the file does not name
Subsystem of output_orthofinder_from_UTI89 (PaulineGHG/aucomana), a genome-scale metabolic model of an organism or community that the file does not name. It holds 3 reactions and 3 genes.

reaction | equation | compartment | EC | gene rule | PMID
P-PANTOCYSDECARB-RXN: flavoprotein affecting synthesis of DNA and pantothenate metabolism | H+ + (R)-4'-phosphopantothenoyl-L-cysteine → 4'-phosphopantetheine + CO2 | cytosol | - | SF3678 | -
PANTEPADENYLYLTRAN-RXN: phosphopantetheine adenylyltransferase | H+ + 4'-phosphopantetheine + ATP → 3'-dephospho-CoA + diphosphate | cytosol | - | SF3673 | -
DEPHOSPHOCOAKIN-RXN: dephospho-CoA kinase | 3'-dephospho-CoA + ATP → H+ + CoA + ADP | cytosol | - | SF0100 | -